One subsystem of Escherichia_coli_str__K-12_substr__MG1655_SEED_model (Waschina/gapseqEval), a genome-scale metabolic model of Escherichia coli: 3 reactions and 7 genes.
The model file names no subsystems; reactions are grouped by the subsystem or pathway that their identifiers have in BiGG, VMH, KEGG or MetaCyc, so a group may be only a fragment of its pathway.

- NAD + Glycerol <-> NADH + H+ + Glycerone in the cytosol_0. glycerol NAD plus 2 oxidoreductase (EC 1.1.1.6), encoded by fig|511145.696.peg.4420 or fig|511145.696.peg.4420.
- ATP + Glycerol <-> ADP + H+ + Glycerol-3-phosphate in the cytosol_0. ATP:glycerol 3-phosphotransferase (EC 2.7.1.30), encoded by fig|511145.696.peg.4440.
- NAD + Glycerol <-> NADH + H+ + D-Glyceraldehyde in the cytosol_0. Glycerol:NAD+ oxidoreductase (EC 1.1.1.-, 1.1.1.1, 1.1.1.21), encoded by fig|511145.696.peg.125 or fig|511145.696.peg.4089 or fig|511145.696.peg.3585 or fig|511145.696.peg.2627 or fig|511145.696.peg.2363.

Subsystem: Glycerolipid metabolism